CoA synthesis in Blautia gnavus ERR1203926
Subsystem of AGORA2 Blautia gnavus ERR1203926, a genome-scale metabolic model of Blautia gnavus ERR1203926, version 2.01. It holds 10 reactions and 7 genes.

1. acyl-carrier protein synthase, EC 2.7.8.7
   apoprotein + CoA => acyl carrier protein + H+ + adenosine 3,5-bismonophosphate(4-)  (cytosol)
   MetaNetX MNXR81542

2. 3-methyl-2-oxobutanoate hydroxymethyltransferase, EC 2.1.2.11
   3-methyl-2-oxobutanoate + H2O + 5,10-Methylenetetrahydrofolate => 2-Dehydropantoate + 5,6,7,8-Tetrahydrofolate  (cytosol)
   Genes: ERR1203926.contigs.RAST.CDS.2205
   MetaNetX MNXR3626

3. 2 dehydropantoate 2 reductase, EC 1.1.1.169
   2-Dehydropantoate + H+ + NADPH <=> NADP+ + (R)-Pantoate  (cytosol)
   Genes: ERR1203926.contigs.RAST.CDS.2527
   MetaNetX MNXR1788

4. pantothenate synthase, EC 6.3.2.1
   beta-alanine + ATP + (R)-Pantoate => AMP + H+ + (R)-Pantothenate + Diphosphate  (cytosol)
   Genes: ERR1203926.contigs.RAST.CDS.2206
   MetaNetX MNXR4088

5. Pantothenate Kinase, EC 2.7.1.33
   ATP + (R)-Pantothenate => D-4-Phosphopantothenate + ADP + H+  (cytosol)
   Genes: ERR1203926.contigs.RAST.CDS.856
   Rhea 16376; KEGG R03018; MetaNetX MNXR103050

6. Phosphopantothenate-Cysteine Ligase, EC 6.3.2.-, 6.3.2.5
   D-4-Phosphopantothenate + ATP + L-cysteine => N-((R)-4-Phosphopantothenoyl)-L-cysteine + AMP + H+ + Diphosphate  (cytosol)
   Genes: ERR1203926.contigs.RAST.CDS.854
   Rhea 25159; KEGG R04230; MetaNetX MNXR103120

7. Phosphopantothenoylcysteine Decarboxylase, EC 4.1.1.36
   N-((R)-4-Phosphopantothenoyl)-L-cysteine + H+ => CO2 + Pantetheine 4-phosphate  (cytosol)
   Genes: ERR1203926.contigs.RAST.CDS.854 and ERR1203926.contigs.RAST.CDS.854
   Rhea 16796; KEGG R03269; MetaNetX MNXR103098

8. Phosphopantetheine Adenylyltransferase (Ec 2.7.7.3)
   ATP + H+ + Pantetheine 4-phosphate => Dephospho-CoA + Diphosphate  (cytosol)
   Genes: ERR1203926.contigs.RAST.CDS.3022
   MetaNetX MNXR4514

9. Dephospho Coenzyme A Kinase, EC 2.7.1.24
   ATP + Dephospho-CoA => ADP + CoA + H+  (cytosol)
   Genes: ERR1203926.contigs.RAST.CDS.734
   Rhea 18248; KEGG R00130; MetaNetX MNXR97762

10. (R)-4-Phosphopantothenate:L-Cysteine Ligase Ec:6.3.2.5
   D-4-Phosphopantothenate + CTP + L-cysteine => N-((R)-4-Phosphopantothenoyl)-L-cysteine + CMP + H+ + Diphosphate  (cytosol)
   Genes: ERR1203926.contigs.RAST.CDS.854
   MetaNetX MNXR4400